Phenylpropanoid biosynthesis in Escherichia coli KTE201
Subsystem of AGORA2 Escherichia coli KTE201, a genome-scale metabolic model of Escherichia coli KTE201, version 2.01. It holds 4 reactions and 2 genes.

- Coniferaldehyde + Water + Nicotinamide adenine dinucleotide phosphate ⇌ Ferulate + 2 proton + Nicotinamide adenine dinucleotide phosphate - reduced in the cytosol. Coniferyl aldehyde:NADP oxidoreductase, encoded by A15C_RS06930 or WP_000173201.1.
- Coniferaldehyde + Water + Nicotinamide adenine dinucleotide ⇌ Ferulate + 2 proton + Nicotinamide adenine dinucleotide - reduced in the cytosol. Coniferyl aldehyde:NAD oxidoreductase, encoded by A15C_RS06930 or WP_000173201.1.
- Water + Nicotinamide adenine dinucleotide phosphate + Sinapaldehyde ⇌ 2 proton + Nicotinamide adenine dinucleotide phosphate - reduced + Sinapate in the cytosol. sinapoyl aldehyde:NADP oxidoreductase, encoded by WP_000173201.1 or A15C_RS06930.
- Water + Nicotinamide adenine dinucleotide + Sinapaldehyde ⇌ 2 proton + Nicotinamide adenine dinucleotide - reduced + Sinapate in the cytosol. sinapoyl aldehyde:NAD oxidoreductase, encoded by A15C_RS06930 or WP_000173201.1.

Genes: A15C_RS06930, WP_000173201.1